CC (cumbof/muODE): BAI-PWY
Organism: an organism or community that the file does not name
6 reactions and 3 genes.

- NAD + 3-dehydrocholoyl-CoA → H+ + NADH + 3-dehydro-delta4-choloyl-CoA in the cytosol. BAI3OXO-OXRED-RXN (EC 1.3.1.115), encoded by CP102277_1_1910.
- H+ + NADH + 12alpha-Hydroxy-3-oxochola-4,6-dienoate → NAD + 12-alpha-hydroxy-3 oxochol-4-enoate in the cytosol. 3-dehydro-bile acid Δ4,6-reductase (EC 1.3.1.116), encoded by CP102277_1_1910.
- H+ + NADH + 12-alpha-hydroxy-3 oxochol-4-enoate → NAD + (5beta,12alpha)-12-hydroxy-3-oxocholan-24-oate in the cytosol. rxn43871_c0 (EC 1.3.1.114), encoded by CP102277_1_1232 or CP102277_1_1644.
- NAD + 3-dehydrochenodeoxycholoyl-CoA ⇌ H+ + NADH + 7alpha-hydroxy-3-oxochol-4-en-24-oyl-CoA in the cytosol. 3-oxocholoyl-CoA 4-desaturase (EC 1.3.1.115), encoded by CP102277_1_1910.
- H+ + NADH + 3-oxochol-4,6-dienoate-c0 → NAD + 3-oxochol-4-en-24-oate-c0 in the cytosol. 3-dehydro-bile acid Δ4,6-reductase (EC 1.3.1.116), encoded by CP102277_1_1910.
- H+ + NADH + 3-oxochol-4-en-24-oate-c0 → NAD + 3-Oxo-5beta-cholanate in the cytosol. 3-dehydro-bile acid Δ4,6-reductase (EC 1.3.1.114), encoded by CP102277_1_1232 or CP102277_1_1644.

Genes: CP102277_1_1910, CP102277_1_1232, CP102277_1_1644